Glycerophospholipid metabolism in an organism or community that the file does not name
Subsystem of SRR9206220.asm1 (Gibbons-Lab/2021_microbiome_course_data), a genome-scale metabolic model of an organism or community that the file does not name. It holds 104 reactions and 20 genes.
The model file names no subsystems; reactions are grouped by the subsystem or pathway that their identifiers have in BiGG, VMH, KEGG or MetaCyc, so a group may be only a fragment of its pathway.

1. 2-acyl-glycerophospho-ethanolamine acyltransferase (n-C14:0) (2AGPEAT140)
   2-Acyl-sn-glycero-3-phosphoethanolamine (n-C14:0) + ATP + Tetradecanoate (n-C14:0) => AMP + Phosphatidylethanolamine (ditetradecanoyl, n-C14:0) + Diphosphate  (cytosol)
   Genes: k141_1329_18 or k141_1762_3 or k141_569_1
   MetaNetX MNXR94758

2. 2-acyl-glycerophospho-ethanolamine acyltransferase (n-C16:0) (2AGPEAT160), EC 2.3.1.40
   2-Acyl-sn-glycero-3-phosphoethanolamine (n-C16:0) + ATP + Hexadecanoate (n-C16:0) => AMP + Phosphatidylethanolamine (dihexadecanoyl, n-C16:0) + Diphosphate  (cytosol)
   Genes: k141_1329_18 or k141_1762_3 or k141_569_1
   MetaNetX MNXR94760

3. 2-acyl-glycerophospho-ethanolamine acyltransferase (n-C18:0) (2AGPEAT180), EC 2.3.1.40
   2-Acyl-sn-glycero-3-phosphoethanolamine (n-C18:0) + ATP + Octadecanoate (n-C18:0) => AMP + Phosphatidylethanolamine (dioctadecanoyl, n-C18:0) + Diphosphate  (cytosol)
   Genes: k141_1329_18 or k141_1762_3 or k141_569_1
   MetaNetX MNXR94762

4. 2-acyl-glycerophospho-ethanolamine acyltransferase (n-C18:1) (2AGPEAT181)
   2-Acyl-sn-glycero-3-phosphoethanolamine (n-C18:1) + ATP + Octadecenoate (n-C18:1) => AMP + Phosphatidylethanolamine (dioctadec-11-enoyl, n-C18:1) + Diphosphate  (cytosol)
   Genes: k141_1329_18 or k141_1762_3 or k141_569_1
   MetaNetX MNXR94763

5. 2-acyl-glycerophospho-glycerol acyltransferase (n-C18:1) (2AGPGAT181)
   2-Acyl-sn-glycero-3-phosphoglycerol (n-C18:1) + ATP + Octadecenoate (n-C18:1) => AMP + Phosphatidylglycerol (dioctadec-11-enoyl, n-C18:1) + Diphosphate  (cytosol)
   Genes: k141_1329_18 or k141_1762_3 or k141_569_1
   MetaNetX MNXR94777

6. Glycerol 3 phosphate dehydrogenase  NAD (G3PD1ir), EC 1.1.1.8, 1.1.1.94
   Dihydroxyacetone phosphate + H+ + Nicotinamide adenine dinucleotide - reduced <=> Glycerol 3-phosphate + Nicotinamide adenine dinucleotide  (cytosol)
   Genes: k141_1155_1
   Rhea 11092, 11093; KEGG R00842; MetaNetX MNXR99876

7. Glycerol-3-phosphate acyltransferase (C12:0) (G3PAT120), EC 2.3.1.15
   Dodecanoyl-ACP (n-C12:0ACP) + Glycerol 3-phosphate => 1-dodecanoyl-sn-glycerol 3-phosphate + Acyl carrier protein  (cytosol)
   MetaNetX MNXR99854

8. 1-tetradecanoyl-sn-glycerol 3-phosphate O-acyltransferase (n-C12:0) (AGPAT120), EC 2.3.1.51
   1-dodecanoyl-sn-glycerol 3-phosphate + Dodecanoyl-ACP (n-C12:0ACP) => Acyl carrier protein + 1,2-didodecanoyl-sn-glycerol 3-phosphate  (cytosol)
   Genes: k141_2047_2 or k141_295_3
   MetaNetX MNXR95558

9. CDP-diacylglycerol synthetase (n-C12:0) (DASYN120), EC 2.7.7.41
   CTP + H+ + 1,2-didodecanoyl-sn-glycerol 3-phosphate => CDP-1,2-didodecanoylglycerol + Diphosphate  (cytosol)
   Genes: k141_2047_3 or k141_495_2
   MetaNetX MNXR97154

10. Phosphatidylglycerol synthase (n-C12:0) (PGSA120), EC 2.7.8.5
   CDP-1,2-didodecanoylglycerol + Glycerol 3-phosphate => CMP + H+ + Phosphatidylglycerophosphate (didodecanoyl, n-C12:0)  (cytosol)
   Genes: k141_2060_5
   MetaNetX MNXR102589

11. Phosphatidylglycerol phosphate phosphatase (n-C14:0) (PGPP120), EC 3.1.3.27
   H2O + Phosphatidylglycerophosphate (didodecanoyl, n-C12:0) => Phosphatidylglycerol (didodecanoyl, n-C12:0) + Phosphate  (cytosol)
   Genes: k141_668_9 or k141_682_7
   MetaNetX MNXR102560

12. Phosphatidylserine syntase (n-C12:0) (PSSA120), EC 2.7.8.8
   CDP-1,2-didodecanoylglycerol + L-Serine => CMP + H+ + Phosphatidylserine (didodecanoyl, n-C12:0)  (cytosol)
   Genes: k141_1616_1
   MetaNetX MNXR103266

13. Phosphatidylserine decarboxylase (n-C12:0) (PSD120), EC 4.1.1.65
   H+ + Phosphatidylserine (didodecanoyl, n-C12:0) => CO2 + Phosphatidylethanolamine (didodecanoyl, n-C12:0)  (cytosol)
   Genes: k141_1616_2
   MetaNetX MNXR103229

14. Phosphatidate phosphatase (n-C12:0) (PAPA120)
   H2O + 1,2-didodecanoyl-sn-glycerol 3-phosphate => 1,2-Diacyl-sn-glycerol (didodecanoyl, n-C12:0) + Phosphate  (cytosol)
   Genes: k141_668_9
   MetaNetX MNXR102347

15. Diacylglycerol kinase (n-C12:0) (DAGK120)
   1,2-Diacyl-sn-glycerol (didodecanoyl, n-C12:0) + ATP => ADP + H+ + 1,2-didodecanoyl-sn-glycerol 3-phosphate  (cytosol)
   MetaNetX MNXR97091

16. Glycerol-3-phosphate acyltransferase (C14:1) (G3PAT141), EC 2.3.1.15
   Glycerol 3-phosphate + Cis-tetradec-7-enoyl-[acyl-carrier protein] (n-C14:1) => 1-tetradec-7-enoyl-sn-glycerol 3-phosphate + Acyl carrier protein  (cytosol)
   MetaNetX MNXR99856

17. 1-tetradec-7-enoyl-sn-glycerol 3-phosphate O-acyltransferase (n-C14:1) (AGPAT141), EC 2.3.1.51
   1-tetradec-7-enoyl-sn-glycerol 3-phosphate + Cis-tetradec-7-enoyl-[acyl-carrier protein] (n-C14:1) => Acyl carrier protein + 1,2-ditetradec-7-enoyl-sn-glycerol 3-phosphate  (cytosol)
   Genes: k141_295_3
   MetaNetX MNXR95560

18. CDP-diacylglycerol synthetase (n-C14:1) (DASYN141), EC 2.7.7.41
   CTP + H+ + 1,2-ditetradec-7-enoyl-sn-glycerol 3-phosphate => CDP-1,2-ditetradec-7-enoylglycerol + Diphosphate  (cytosol)
   Genes: k141_2047_3 or k141_495_2
   MetaNetX MNXR97156

19. Phosphatidylglycerol synthase (n-C14:1) (PGSA141)
   CDP-1,2-ditetradec-7-enoylglycerol + Glycerol 3-phosphate => CMP + H+ + Phosphatidylglycerophosphate (ditetradec-7-enoyl, n-C14:1)  (cytosol)
   Genes: k141_2060_5
   MetaNetX MNXR102591

20. Phosphatidylglycerol phosphate phosphatase (n-C14:1) (PGPP141)
   H2O + Phosphatidylglycerophosphate (ditetradec-7-enoyl, n-C14:1) => Phosphatidylglycerol (ditetradec-7-enoyl, n-C14:1) + Phosphate  (cytosol)
   Genes: k141_668_9 or k141_682_7
   MetaNetX MNXR102562

21. Phosphatidylserine syntase (n-C14:1) (PSSA141)
   CDP-1,2-ditetradec-7-enoylglycerol + L-Serine => CMP + H+ + Phosphatidylserine (ditetradec-7-enoyl, n-C14:1)  (cytosol)
   Genes: k141_1616_1
   MetaNetX MNXR103268

22. Phosphatidylserine decarboxylase (n-C14:1) (PSD141)
   H+ + Phosphatidylserine (ditetradec-7-enoyl, n-C14:1) => CO2 + Phosphatidylethanolamine (ditetradec-7-enoyl, n-C14:1)  (cytosol)
   Genes: k141_1616_2
   MetaNetX MNXR103231

23. Phosphatidate phosphatase (n-C14:1) (PAPA141)
   H2O + 1,2-ditetradec-7-enoyl-sn-glycerol 3-phosphate => 1,2-Diacyl-sn-glycerol (ditetradec-7-enoyl, n-C14:1) + Phosphate  (cytosol)
   Genes: k141_668_9
   MetaNetX MNXR102349

24. Diacylglycerol kinase (n-C14:1) (DAGK141)
   1,2-Diacyl-sn-glycerol (ditetradec-7-enoyl, n-C14:1) + ATP => ADP + H+ + 1,2-ditetradec-7-enoyl-sn-glycerol 3-phosphate  (cytosol)
   MetaNetX MNXR97093

25. Glycerol-3-phosphate acyltransferase (C16:1) (G3PAT161), EC 2.3.1.15
   Glycerol 3-phosphate + Cis-hexadec-9-enoyl-[acyl-carrier protein] (n-C16:1) => 1-hexadec-9-enoyl-sn-glycerol 3-phosphate + Acyl carrier protein  (cytosol)
   MetaNetX MNXR99859

26. 1-hexadec-7-enoyl-sn-glycerol 3-phosphate O-acyltransferase (n-C16:1) (AGPAT161), EC 2.3.1.51
   1-hexadec-9-enoyl-sn-glycerol 3-phosphate + Cis-hexadec-9-enoyl-[acyl-carrier protein] (n-C16:1) => Acyl carrier protein + 1,2-dihexadec-9-enoyl-sn-glycerol 3-phosphate  (cytosol)
   Genes: k141_2047_2 or k141_295_3
   MetaNetX MNXR95564

27. CDP-diacylglycerol synthetase (n-C16:1) (DASYN161), EC 2.7.7.41
   CTP + H+ + 1,2-dihexadec-9-enoyl-sn-glycerol 3-phosphate => CDP-1,2-dihexadec-9-enoylglycerol + Diphosphate  (cytosol)
   Genes: k141_2047_3 or k141_495_2
   MetaNetX MNXR97159

28. Phosphatidylglycerol synthase (n-C16:1) (PGSA161), EC 2.7.8.5
   CDP-1,2-dihexadec-9-enoylglycerol + Glycerol 3-phosphate => CMP + H+ + Phosphatidylglycerophosphate (dihexadec-9-enoyl, n-C16:1)  (cytosol)
   Genes: k141_2060_5
   MetaNetX MNXR102594

29. Phosphatidylglycerol phosphate phosphatase (n-C16:1) (PGPP161), EC 3.1.3.27
   H2O + Phosphatidylglycerophosphate (dihexadec-9-enoyl, n-C16:1) => Phosphatidylglycerol (dihexadec-9-enoyl, n-C16:1) + Phosphate  (cytosol)
   Genes: k141_668_9 or k141_682_7
   MetaNetX MNXR102565

30. Phosphatidylserine syntase (n-C16:1) (PSSA161), EC 2.7.8.8
   CDP-1,2-dihexadec-9-enoylglycerol + L-Serine => CMP + H+ + Phosphatidylserine (dihexadec-9-enoyl, n-C16:1)  (cytosol)
   Genes: k141_1616_1
   MetaNetX MNXR103270

31. Phosphatidylserine decarboxylase (n-C16:1) (PSD161), EC 4.1.1.65
   H+ + Phosphatidylserine (dihexadec-9-enoyl, n-C16:1) => CO2 + Phosphatidylethanolamine (dihexadec-9enoyl, n-C16:1)  (cytosol)
   Genes: k141_1616_2
   MetaNetX MNXR103233

32. Phosphatidate phosphatase (n-C16:1) (PAPA161)
   H2O + 1,2-dihexadec-9-enoyl-sn-glycerol 3-phosphate => 1,2-Diacyl-sn-glycerol (dihexadec-9-enoyl, n-C16:1) + Phosphate  (cytosol)
   Genes: k141_668_9
   MetaNetX MNXR102353

33. Diacylglycerol kinase (n-C16:1) (DAGK161)
   1,2-Diacyl-sn-glycerol (dihexadec-9-enoyl, n-C16:1) + ATP => ADP + H+ + 1,2-dihexadec-9-enoyl-sn-glycerol 3-phosphate  (cytosol)
   MetaNetX MNXR97097

34. Phosphatidylglycerol synthase (n-C14:0) (PGSA140)
   CDP-1,2-ditetradecanoylglycerol + Glycerol 3-phosphate => CMP + H+ + Phosphatidylglycerophosphate (ditetradecanoyl, n-C14:0)  (cytosol)
   Genes: k141_2060_5
   MetaNetX MNXR102590

35. Phosphatidylglycerol phosphate phosphatase (n-C14:0) (PGPP140)
   H2O + Phosphatidylglycerophosphate (ditetradecanoyl, n-C14:0) => Phosphatidylglycerol (ditetradecanoyl, n-C14:0) + Phosphate  (cytosol)
   Genes: k141_668_9 or k141_682_7
   MetaNetX MNXR102561

36. Phosphatidylglycerol synthase (n-C16:0) (PGSA160), EC 2.7.8.5
   CDP-1,2-dihexadecanoylglycerol + Glycerol 3-phosphate => CMP + H+ + Phosphatidylglycerophosphate (dihexadecanoyl, n-C16:0)  (cytosol)
   Genes: k141_2060_5 or k141_682_9
   MetaNetX MNXR102592

37. Phosphatidylglycerol phosphate phosphatase (n-C16:0) (PGPP160), EC 3.1.3.27
   H2O + Phosphatidylglycerophosphate (dihexadecanoyl, n-C16:0) => Phosphatidylglycerol (dihexadecanoyl, n-C16:0) + Phosphate  (cytosol)
   Genes: k141_668_9 or k141_682_7
   MetaNetX MNXR102563

38. Cardiolipin synthase (n-C16:0) (CLPNS160)
   2 Phosphatidylglycerol (dihexadecanoyl, n-C16:0) <=> Cardiolipin (tetrahexadecanoyl, n-C16:0) + Glycerol  (cytosol)
   Genes: k141_2066_2
   MetaNetX MNXR96784

39. Phosphatidylglycerol synthase (n-C18:0) (PGSA180), EC 2.7.8.5
   CDP-1,2-dioctadecanoylglycerol + Glycerol 3-phosphate => CMP + H+ + Phosphatidylglycerophosphate (dioctadecanoyl, n-C18:0)  (cytosol)
   Genes: k141_2060_5
   MetaNetX MNXR102595

40. Phosphatidylglycerol phosphate phosphatase (n-C18:0) (PGPP180), EC 3.1.3.27
   H2O + Phosphatidylglycerophosphate (dioctadecanoyl, n-C18:0) => Phosphatidylglycerol (dioctadecanoyl, n-C18:0) + Phosphate  (cytosol)
   Genes: k141_668_9 or k141_682_7
   MetaNetX MNXR102566

41. Phosphatidylglycerol synthase (n-C18:1) (PGSA181), EC 2.7.8.5
   CDP-1,2-dioctadec-11-enoylglycerol + Glycerol 3-phosphate => CMP + H+ + Phosphatidylglycerophosphate (dioctadec-11-enoyl, n-C18:1)  (cytosol)
   Genes: k141_2060_5
   MetaNetX MNXR102596

42. Phosphatidylglycerol phosphate phosphatase (n-C18:1) (PGPP181), EC 3.1.3.27
   H2O + Phosphatidylglycerophosphate (dioctadec-11-enoyl, n-C18:1) => Phosphatidylglycerol (dioctadec-11-enoyl, n-C18:1) + Phosphate  (cytosol)
   Genes: k141_668_9 or k141_682_7
   MetaNetX MNXR102567

43. Glycerophosphodiester phosphodiesterase (Glycerophosphoglycerol) (GPDDA4), EC 3.1.4.46
   Glycerophosphoglycerol + H2O => Glycerol 3-phosphate + Glycerol + H+  (cytosol)
   Genes: k141_2069_1 or k141_2069_2 or k141_553_2
   MetaNetX MNXR100413

44. Lysophospholipase L2 (2-acylglycerophosphoethanolamine, n-C12:0) (LPLIPAL2E120)
   2-Acyl-sn-glycero-3-phosphoethanolamine (n-C12:0) + H2O => Dodecanoate (n-C12:0) + Sn-Glycero-3-phosphoethanolamine + H+  (cytosol)
   MetaNetX MNXR101183

45. 2-acyl-glycerophospho-ethanolamine acyltransferase (n-C12:0) (2AGPEAT120)
   2-Acyl-sn-glycero-3-phosphoethanolamine (n-C12:0) + ATP + Dodecanoate (n-C12:0) => AMP + Phosphatidylethanolamine (didodecanoyl, n-C12:0) + Diphosphate  (cytosol)
   Genes: k141_1329_18 or k141_1762_3 or k141_569_1
   MetaNetX MNXR94757

46. 2-acyl-glycerophospho-glycerol acyltransferase (n-C12:0) (2AGPGAT120)
   2-Acyl-sn-glycero-3-phosphoglycerol (n-C12:0) + ATP + Dodecanoate (n-C12:0) => AMP + Phosphatidylglycerol (didodecanoyl, n-C12:0) + Diphosphate  (cytosol)
   Genes: k141_1329_18 or k141_1762_3 or k141_569_1
   MetaNetX MNXR94771

47. Glycerophosphodiester phosphodiesterase (Glycerophosphoethanolamine) (GPDDA2), EC 3.1.4.2, 3.1.4.46
   Sn-Glycero-3-phosphoethanolamine + H2O => Ethanolamine + Glycerol 3-phosphate + H+  (cytosol)
   Genes: k141_1172_2 or k141_2069_1 or k141_2069_2 or k141_553_2
   Rhea 29319, 29320; KEGG R01470; MetaNetX MNXR100411

48. Lysophospholipase L2 (2-acylglycerophosphoethanolamine, n-C14:1) (LPLIPAL2E141)
   2-Acyl-sn-glycero-3-phosphoethanolamine (n-C14:1) + H2O => Sn-Glycero-3-phosphoethanolamine + H+ + Tetradecenoate (n-C14:1)  (cytosol)
   MetaNetX MNXR101185

49. 2-acyl-glycerophospho-ethanolamine acyltransferase (n-C14:1) (2AGPEAT141)
   2-Acyl-sn-glycero-3-phosphoethanolamine (n-C14:1) + ATP + Tetradecenoate (n-C14:1) => AMP + Phosphatidylethanolamine (ditetradec-7-enoyl, n-C14:1) + Diphosphate  (cytosol)
   Genes: k141_1329_18 or k141_1762_3 or k141_569_1
   MetaNetX MNXR94759

50. 2-acyl-glycerophospho-glycerol acyltransferase (n-C14:1) (2AGPGAT141)
   2-Acyl-sn-glycero-3-phosphoglycerol (n-C14:1) + ATP + Tetradecenoate (n-C14:1) => AMP + Phosphatidylglycerol (ditetradec-7-enoyl, n-C14:1) + Diphosphate  (cytosol)
   Genes: k141_1329_18 or k141_1762_3 or k141_569_1
   MetaNetX MNXR94773

51. Lysophospholipase L2 (2-acylglycerophosphoethanolamine, n-C16:1) (LPLIPAL2E161)
   2-Acyl-sn-glycero-3-phosphoethanolamine (n-C16:1) + H2O => Sn-Glycero-3-phosphoethanolamine + H+ + Hexadecenoate (n-C16:1)  (cytosol)
   MetaNetX MNXR101187

52. 2-acyl-glycerophospho-ethanolamine acyltransferase (n-C16:1) (2AGPEAT161)
   2-Acyl-sn-glycero-3-phosphoethanolamine (n-C16:1) + ATP + Hexadecenoate (n-C16:1) => AMP + Phosphatidylethanolamine (dihexadec-9enoyl, n-C16:1) + Diphosphate  (cytosol)
   Genes: k141_1329_18 or k141_1762_3 or k141_569_1
   MetaNetX MNXR94761

53. 2-acyl-glycerophospho-glycerol acyltransferase (n-C16:1) (2AGPGAT161)
   2-Acyl-sn-glycero-3-phosphoglycerol (n-C16:1) + ATP + Hexadecenoate (n-C16:1) => AMP + Phosphatidylglycerol (dihexadec-9-enoyl, n-C16:1) + Diphosphate  (cytosol)
   Genes: k141_1329_18 or k141_1762_3 or k141_569_1
   MetaNetX MNXR94775

54. Phosphatidylglycerol phosphate phosphatase (periplasm, n-C14:0) (PGPP120pp), EC 3.1.3.27
   H2O + Phosphatidylglycerophosphate (didodecanoyl, n-C12:0) => Phosphatidylglycerol (didodecanoyl, n-C12:0) + Phosphate  (periplasm)
   Genes: k141_668_9 or k141_682_7
   MetaNetX MNXR102560

55. Cardiolipin synthase (periplasmic, n-C12:0) (CLPNS120pp)
   2 Phosphatidylglycerol (didodecanoyl, n-C12:0) <=> Cardiolipin (tetradodecanoyl, n-C12:0) + Glycerol  (periplasm)
   Genes: k141_2066_2 or k141_230_19
   MetaNetX MNXR96781

56. Cardiolipin hydrolase (periplasm, n-C12:0) (CLPNH120pp)
   Cardiolipin (tetradodecanoyl, n-C12:0) + H2O => H+ + 1,2-didodecanoyl-sn-glycerol 3-phosphate + Phosphatidylglycerol (didodecanoyl, n-C12:0)  (periplasm)
   MetaNetX MNXR96774

57. Phosphatidate phosphatase (periplasmic, n-C12:0) (PAPA120pp)
   H2O + 1,2-didodecanoyl-sn-glycerol 3-phosphate => 1,2-Diacyl-sn-glycerol (didodecanoyl, n-C12:0) + Phosphate  (periplasm)
   Genes: k141_668_9
   MetaNetX MNXR102347

58. Phospholipase A1 (phosphatidylglycerol, n-C12:0) (periplasm) (PLIPA1G120pp)
   H2O + Phosphatidylglycerol (didodecanoyl, n-C12:0) => 2-Acyl-sn-glycero-3-phosphoglycerol (n-C12:0) + Dodecanoate (n-C12:0) + H+  (periplasm)
   MetaNetX MNXR102981

59. Cardiolipin synthase (periplasmic, n-C14:0) (CLPNS140pp)
   2 Phosphatidylglycerol (ditetradecanoyl, n-C14:0) <=> Cardiolipin (tetratetradecanoyl, n-C14:0) + Glycerol  (periplasm)
   Genes: k141_2066_2 or k141_230_19
   MetaNetX MNXR96782

60. Cardiolipin hydrolase (periplasm, n-C14:0) (CLPNH140pp)
   Cardiolipin (tetratetradecanoyl, n-C14:0) + H2O => H+ + 1,2-ditetradecanoyl-sn-glycerol 3-phosphate + Phosphatidylglycerol (ditetradecanoyl, n-C14:0)  (periplasm)
   MetaNetX MNXR96775

61. Phosphatidate phosphatase (periplasmic, n-C14:0) (PAPA140pp)
   H2O + 1,2-ditetradecanoyl-sn-glycerol 3-phosphate => 1,2-Diacyl-sn-glycerol (ditetradecanoyl, n-C14:0) + Phosphate  (periplasm)
   Genes: k141_668_9
   MetaNetX MNXR102348

62. Cardiolipin synthase (periplasmic, n-C14:1) (CLPNS141pp)
   2 Phosphatidylglycerol (ditetradec-7-enoyl, n-C14:1) <=> Cardiolipin (tetratetradec-7-enoyl, n-C14:1) + Glycerol  (periplasm)
   Genes: k141_2066_2 or k141_230_19
   MetaNetX MNXR96783

63. Cardiolipin hydrolase (periplasm, n-C14:1) (CLPNH141pp)
   Cardiolipin (tetratetradec-7-enoyl, n-C14:1) + H2O => H+ + 1,2-ditetradec-7-enoyl-sn-glycerol 3-phosphate + Phosphatidylglycerol (ditetradec-7-enoyl, n-C14:1)  (periplasm)
   MetaNetX MNXR96776

64. Phosphatidate phosphatase (periplasmic, n-C14:1) (PAPA141pp)
   H2O + 1,2-ditetradec-7-enoyl-sn-glycerol 3-phosphate => 1,2-Diacyl-sn-glycerol (ditetradec-7-enoyl, n-C14:1) + Phosphate  (periplasm)
   Genes: k141_668_9
   MetaNetX MNXR102349

65. Phospholipase A1 (phosphatidylglycerol, n-C14:1) (periplasm) (PLIPA1G141pp)
   H2O + Phosphatidylglycerol (ditetradec-7-enoyl, n-C14:1) => 2-Acyl-sn-glycero-3-phosphoglycerol (n-C14:1) + H+ + Tetradecenoate (n-C14:1)  (periplasm)
   MetaNetX MNXR102983

66. Cardiolipin synthase (periplasmic, n-C16:0) (CLPNS160pp)
   2 Phosphatidylglycerol (dihexadecanoyl, n-C16:0) <=> Cardiolipin (tetrahexadecanoyl, n-C16:0) + Glycerol  (periplasm)
   Genes: k141_2066_2 or k141_230_19
   MetaNetX MNXR96784

67. Cardiolipin hydrolase (periplasm, n-C16:0) (CLPNH160pp)
   Cardiolipin (tetrahexadecanoyl, n-C16:0) + H2O => H+ + 1,2-dihexadecanoyl-sn-glycerol 3-phosphate + Phosphatidylglycerol (dihexadecanoyl, n-C16:0)  (periplasm)
   MetaNetX MNXR96777

68. Phosphatidate phosphatase (periplasmic, n-C16:0) (PAPA160pp), EC 3.1.3.4
   H2O + 1,2-dihexadecanoyl-sn-glycerol 3-phosphate => 1,2-Diacyl-sn-glycerol (dihexadecanoyl, n-C16:0) + Phosphate  (periplasm)
   Genes: k141_668_9
   MetaNetX MNXR102350

69. Cardiolipin synthase (periplasmic, n-C16:1) (CLPNS161pp)
   2 Phosphatidylglycerol (dihexadec-9-enoyl, n-C16:1) <=> Cardiolipin (tetrahexadec-9-enoyl, n-C16:1) + Glycerol  (periplasm)
   Genes: k141_2066_2 or k141_230_19
   MetaNetX MNXR96786

70. Cardiolipin hydrolase (periplasm, n-C16:1) (CLPNH161pp)
   Cardiolipin (tetrahexadec-9-enoyl, n-C16:1) + H2O => H+ + 1,2-dihexadec-9-enoyl-sn-glycerol 3-phosphate + Phosphatidylglycerol (dihexadec-9-enoyl, n-C16:1)  (periplasm)
   MetaNetX MNXR96778

71. Phosphatidate phosphatase (periplasmic, n-C16:1) (PAPA161pp)
   H2O + 1,2-dihexadec-9-enoyl-sn-glycerol 3-phosphate => 1,2-Diacyl-sn-glycerol (dihexadec-9-enoyl, n-C16:1) + Phosphate  (periplasm)
   Genes: k141_668_9
   MetaNetX MNXR102353

72. Phospholipase A1 (phosphatidylglycerol, n-C16:1) (periplasm) (PLIPA1G161pp)
   H2O + Phosphatidylglycerol (dihexadec-9-enoyl, n-C16:1) => 2-Acyl-sn-glycero-3-phosphoglycerol (n-C16:1) + H+ + Hexadecenoate (n-C16:1)  (periplasm)
   MetaNetX MNXR102985

73. Cardiolipin synthase (periplasmic, n-C18:0) (CLPNS180pp)
   2 Phosphatidylglycerol (dioctadecanoyl, n-C18:0) <=> Cardiolipin (tetraoctadecanoyl, n-C18:0) + Glycerol  (periplasm)
   Genes: k141_2066_2 or k141_230_19
   MetaNetX MNXR96787

74. Cardiolipin hydrolase (periplasm, n-C18:0) (CLPNH180pp)
   Cardiolipin (tetraoctadecanoyl, n-C18:0) + H2O => H+ + 1,2-dioctadecanoyl-sn-glycerol 3-phosphate + Phosphatidylglycerol (dioctadecanoyl, n-C18:0)  (periplasm)
   MetaNetX MNXR96779

75. Phosphatidate phosphatase (periplasmic, n-C18:0) (PAPA180pp)
   H2O + 1,2-dioctadecanoyl-sn-glycerol 3-phosphate => 1,2-Diacyl-sn-glycerol (dioctadecanoyl, n-C18:0) + Phosphate  (periplasm)
   Genes: k141_668_9
   MetaNetX MNXR102354

76. Cardiolipin synthase (periplasmic, n-C18:1) (CLPNS181pp)
   2 Phosphatidylglycerol (dioctadec-11-enoyl, n-C18:1) <=> Cardiolipin (tetraoctadec-11-enoyl, n-C18:1) + Glycerol  (periplasm)
   Genes: k141_2066_2 or k141_230_19
   MetaNetX MNXR96788

77. Cardiolipin hydrolase (periplasm, n-C18:1) (CLPNH181pp)
   Cardiolipin (tetraoctadec-11-enoyl, n-C18:1) + H2O => H+ + 1,2-dioctadec-11-enoyl-sn-glycerol 3-phosphate + Phosphatidylglycerol (dioctadec-11-enoyl, n-C18:1)  (periplasm)
   MetaNetX MNXR96780

78. Phosphatidate phosphatase (periplasmic, n-C18:1) (PAPA181pp)
   H2O + 1,2-dioctadec-11-enoyl-sn-glycerol 3-phosphate => 1,2-Diacyl-sn-glycerol (dioctadec-11-enoyl, n-C18:1) + Phosphate  (periplasm)
   Genes: k141_668_9
   MetaNetX MNXR102356

79. Phospholipase A1 (phosphatidylglycerol, n-C18:1) (periplasm) (PLIPA1G181pp)
   H2O + Phosphatidylglycerol (dioctadec-11-enoyl, n-C18:1) => 2-Acyl-sn-glycero-3-phosphoglycerol (n-C18:1) + H+ + Octadecenoate (n-C18:1)  (periplasm)
   MetaNetX MNXR102987

80. Phosphatidylglycerol phosphate phosphatase (periplasm, n-C14:0) (PGPP140pp)
   H2O + Phosphatidylglycerophosphate (ditetradecanoyl, n-C14:0) => Phosphatidylglycerol (ditetradecanoyl, n-C14:0) + Phosphate  (periplasm)
   Genes: k141_668_9 or k141_682_7
   MetaNetX MNXR102561

81. Phosphatidylglycerol phosphate phosphatase (periplasm, n-C14:1) (PGPP141pp)
   H2O + Phosphatidylglycerophosphate (ditetradec-7-enoyl, n-C14:1) => Phosphatidylglycerol (ditetradec-7-enoyl, n-C14:1) + Phosphate  (periplasm)
   Genes: k141_668_9 or k141_682_7
   MetaNetX MNXR102562

82. Phosphatidylglycerol phosphate phosphatase (periplasm, n-C16:0) (PGPP160pp), EC 3.1.3.27
   H2O + Phosphatidylglycerophosphate (dihexadecanoyl, n-C16:0) => Phosphatidylglycerol (dihexadecanoyl, n-C16:0) + Phosphate  (periplasm)
   Genes: k141_668_9 or k141_682_7
   MetaNetX MNXR102563

83. Phosphatidylglycerol phosphate phosphatase (periplasm, n-C16:1) (PGPP161pp), EC 3.1.3.27
   H2O + Phosphatidylglycerophosphate (dihexadec-9-enoyl, n-C16:1) => Phosphatidylglycerol (dihexadec-9-enoyl, n-C16:1) + Phosphate  (periplasm)
   Genes: k141_668_9 or k141_682_7
   MetaNetX MNXR102565

84. Phosphatidylglycerol phosphate phosphatase (periplasm, n-C18:0) (PGPP180pp), EC 3.1.3.27
   H2O + Phosphatidylglycerophosphate (dioctadecanoyl, n-C18:0) => Phosphatidylglycerol (dioctadecanoyl, n-C18:0) + Phosphate  (periplasm)
   Genes: k141_668_9 or k141_682_7
   MetaNetX MNXR102566

85. Phosphatidylglycerol phosphate phosphatase (periplasm, n-C18:1) (PGPP181pp), EC 3.1.3.27
   H2O + Phosphatidylglycerophosphate (dioctadec-11-enoyl, n-C18:1) => Phosphatidylglycerol (dioctadec-11-enoyl, n-C18:1) + Phosphate  (periplasm)
   Genes: k141_668_9 or k141_682_7
   MetaNetX MNXR102567

86. Phospholipase A1 (phosphatidylethanolamine, n-C12:0) (periplasm) (PLIPA1E120pp)
   H2O + Phosphatidylethanolamine (didodecanoyl, n-C12:0) => 2-Acyl-sn-glycero-3-phosphoethanolamine (n-C12:0) + Dodecanoate (n-C12:0) + H+  (periplasm)
   MetaNetX MNXR102974

87. Phospholipase A1 (phosphatidylethanolamine, n-C14:0) (periplasm) (PLIPA1E140pp)
   H2O + Phosphatidylethanolamine (ditetradecanoyl, n-C14:0) => 2-Acyl-sn-glycero-3-phosphoethanolamine (n-C14:0) + H+ + Tetradecanoate (n-C14:0)  (periplasm)
   MetaNetX MNXR102975

88. Phospholipase A1 (phosphatidylethanolamine, n-C14:1) (periplasm) (PLIPA1E141pp)
   H2O + Phosphatidylethanolamine (ditetradec-7-enoyl, n-C14:1) => 2-Acyl-sn-glycero-3-phosphoethanolamine (n-C14:1) + H+ + Tetradecenoate (n-C14:1)  (periplasm)
   MetaNetX MNXR102976

89. Phospholipase A1 (phosphatidylethanolamine, n-C16:0) (periplasm) (PLIPA1E160pp), EC 3.1.1.32
   H2O + Phosphatidylethanolamine (dihexadecanoyl, n-C16:0) => 2-Acyl-sn-glycero-3-phosphoethanolamine (n-C16:0) + H+ + Hexadecanoate (n-C16:0)  (periplasm)
   MetaNetX MNXR102977

90. Phospholipase A1 (phosphatidylethanolamine, n-C16:1) (periplasm) (PLIPA1E161pp)
   H2O + Phosphatidylethanolamine (dihexadec-9enoyl, n-C16:1) => 2-Acyl-sn-glycero-3-phosphoethanolamine (n-C16:1) + H+ + Hexadecenoate (n-C16:1)  (periplasm)
   MetaNetX MNXR102978

91. Phospholipase A1 (phosphatidylethanolamine, n-C18:0) (periplasm) (PLIPA1E180pp), EC 3.1.1.32
   H2O + Phosphatidylethanolamine (dioctadecanoyl, n-C18:0) => 2-Acyl-sn-glycero-3-phosphoethanolamine (n-C18:0) + H+ + Octadecanoate (n-C18:0)  (periplasm)
   MetaNetX MNXR102979

92. Phospholipase A1  phosphatidylethanolamine  n C181   periplasm (PLIPA1E181d11pp)
   H2O + Phosphatidylethanolamine (dioctadec-11-enoyl, n-C18:1) => 2-Acyl-sn-glycero-3-phosphoethanolamine (n-C18:1) + H+ + Vaccenic acid  (periplasm)

93. Diacylglycerol kinase (n-C14:0) (DAGK140)
   1,2-Diacyl-sn-glycerol (ditetradecanoyl, n-C14:0) + ATP => ADP + H+ + 1,2-ditetradecanoyl-sn-glycerol 3-phosphate  (cytosol)
   MetaNetX MNXR97092

94. CDP-diacylglycerol synthetase (n-C14:0) (DASYN140), EC 2.7.7.41
   CTP + H+ + 1,2-ditetradecanoyl-sn-glycerol 3-phosphate => CDP-1,2-ditetradecanoylglycerol + Diphosphate  (cytosol)
   Genes: k141_2047_3 or k141_495_2
   MetaNetX MNXR97155

95. Phosphatidate phosphatase (n-C14:0) (PAPA140)
   H2O + 1,2-ditetradecanoyl-sn-glycerol 3-phosphate => 1,2-Diacyl-sn-glycerol (ditetradecanoyl, n-C14:0) + Phosphate  (cytosol)
   Genes: k141_668_9
   MetaNetX MNXR102348

96. Diacylglycerol kinase (n-C16:0) (DAGK160), EC 2.7.1.107
   1,2-Diacyl-sn-glycerol (dihexadecanoyl, n-C16:0) + ATP => ADP + H+ + 1,2-dihexadecanoyl-sn-glycerol 3-phosphate  (cytosol)
   MetaNetX MNXR97094

97. CDP-diacylglycerol synthetase (n-C16:0) (DASYN160), EC 2.7.7.41
   CTP + H+ + 1,2-dihexadecanoyl-sn-glycerol 3-phosphate => CDP-1,2-dihexadecanoylglycerol + Diphosphate  (cytosol)
   Genes: k141_2047_3 or k141_495_2
   MetaNetX MNXR97157

98. Phosphatidate phosphatase (n-C16:0) (PAPA160), EC 3.1.3.4
   H2O + 1,2-dihexadecanoyl-sn-glycerol 3-phosphate => 1,2-Diacyl-sn-glycerol (dihexadecanoyl, n-C16:0) + Phosphate  (cytosol)
   Genes: k141_668_9
   MetaNetX MNXR102350

99. Diacylglycerol kinase (n-C18:0) (DAGK180)
   1,2-Diacyl-sn-glycerol (dioctadecanoyl, n-C18:0) + ATP => ADP + H+ + 1,2-dioctadecanoyl-sn-glycerol 3-phosphate  (cytosol)
   MetaNetX MNXR97098

100. CDP-diacylglycerol synthetase (n-C18:0) (DASYN180), EC 2.7.7.41
   CTP + H+ + 1,2-dioctadecanoyl-sn-glycerol 3-phosphate => CDP-1,2-dioctadecanoylglycerol + Diphosphate  (cytosol)
   Genes: k141_2047_3 or k141_495_2
   MetaNetX MNXR97160

101. Phosphatidate phosphatase (n-C18:0) (PAPA180)
   H2O + 1,2-dioctadecanoyl-sn-glycerol 3-phosphate => 1,2-Diacyl-sn-glycerol (dioctadecanoyl, n-C18:0) + Phosphate  (cytosol)
   Genes: k141_668_9
   MetaNetX MNXR102354

102. Diacylglycerol kinase (n-C18:1) (DAGK181)
   1,2-Diacyl-sn-glycerol (dioctadec-11-enoyl, n-C18:1) + ATP => ADP + H+ + 1,2-dioctadec-11-enoyl-sn-glycerol 3-phosphate  (cytosol)
   MetaNetX MNXR97100

103. CDP-diacylglycerol synthetase (n-C18:1) (DASYN181), EC 2.7.7.41
   CTP + H+ + 1,2-dioctadec-11-enoyl-sn-glycerol 3-phosphate => CDP-1,2-dioctadec-11-enoylglycerol + Diphosphate  (cytosol)
   Genes: k141_2047_3 or k141_495_2
   MetaNetX MNXR97161

104. Phosphatidate phosphatase (n-C18:1) (PAPA181)
   H2O + 1,2-dioctadec-11-enoyl-sn-glycerol 3-phosphate => 1,2-Diacyl-sn-glycerol (dioctadec-11-enoyl, n-C18:1) + Phosphate  (cytosol)
   Genes: k141_668_9
   MetaNetX MNXR102356